Streptococcus thermophilus CNRZ1066 (ModelSEED/ProjectNotebooks): Citrate cycle (TCA cycle)
Organism: Streptococcus thermophilus CNRZ1066
5 reactions and 3 genes.
The model file names no subsystems; reactions are grouped by the subsystem or pathway that their identifiers have in BiGG, VMH, KEGG or MetaCyc, so a group may be only a fragment of its pathway.

1. isocitrate hydro-lyase (rxn01388), EC 4.2.1.3
   Isocitrate ⇌ H2O + cis-Aconitate  (cytosol)
   Genes: peg_1656

2. citrate hydro-lyase (rxn00974), EC 4.2.1.3, 4.2.1.4
   Citrate ⇌ H2O + cis-Aconitate  (cytosol)
   Genes: peg_1656

3. Isocitrate:NADP+ oxidoreductase (decarboxylating) (rxn01387), EC 1.1.1.42
   Isocitrate + NADP ⇌ Oxalosuccinate + H+ + NADPH  (cytosol)
   Genes: peg_1654

4. Oxalosuccinate:NADP+ oxidoreductase (decarboxylating) (rxn00199), EC 1.1.1.42, 4.1.1.-
   Oxalosuccinate + H+ → 2-Oxoglutarate + CO2  (cytosol)
   Genes: peg_1654

5. Citrate oxaloacetate-lyase ((pro-3S)-CH2COO- -> acetyl-CoA) (rxn00256), EC 2.3.3.1, 2.3.3.16, 2.3.3.3
   Oxaloacetate + H2O + Acetyl-CoA → CoA + Citrate + H+  (cytosol)
   Genes: peg_1655